Pathway: Amino sugar and nucleotide sugar metabolism - Methanococcus maripaludis S2
KEGG pathway mmp00520
Organism: Methanococcus maripaludis S2 (Prokaryotes > Archaea > Methanobacteriota > Methanococcus)
Genes are placed on KEGG's reference pathway by orthology. The organism may not use every step.
Class: Metabolism > Glycan biosynthesis and metabolism

## UDP-GlcNAc biosynthesis, prokaryotes, Fru-6P => UDP-GlcNAc (module M00909, complete in this genome)
(1) D-Fructose 6-phosphate => D-Glucosamine 6-phosphate. L-Glutamine + D-Fructose 6-phosphate <=> L-Glutamate + D-Glucosamine 6-phosphate (R00768, EC 2.6.1.16). Catalysed by glutamine---fructose-6-phosphate transaminase (isomerizing): glmS (MMP1680).
(2) D-Glucosamine 6-phosphate <=> alpha-D-Glucosamine 1-phosphate. alpha-D-Glucosamine 1-phosphate <=> D-Glucosamine 6-phosphate (R02060, EC 5.4.2.10). Catalysed by phosphoglucosamine mutase: MMP1077.
(3) alpha-D-Glucosamine 1-phosphate => N-Acetyl-alpha-D-glucosamine 1-phosphate. Acetyl-CoA + alpha-D-Glucosamine 1-phosphate <=> CoA + N-Acetyl-alpha-D-glucosamine 1-phosphate (R05332, EC 2.3.1.157). Catalysed by UDP-N-acetylglucosamine diphosphorylase / glucose-1-phosphate thymidylyltransferase / UDP-N-acetylgalactosamine diphosphorylase / glucosamine-1-phosphate N-acetyltransferase / galactosamine-1-phosphate N-acetyltransferase: MMP1076.
(4) N-Acetyl-alpha-D-glucosamine 1-phosphate => UDP-N-acetyl-alpha-D-glucosamine. UTP + N-Acetyl-alpha-D-glucosamine 1-phosphate <=> Diphosphate + UDP-N-acetyl-alpha-D-glucosamine (R00416, EC 2.7.7.23). Catalysed by UDP-N-acetylglucosamine diphosphorylase / glucose-1-phosphate thymidylyltransferase / UDP-N-acetylgalactosamine diphosphorylase / glucosamine-1-phosphate N-acetyltransferase / galactosamine-1-phosphate N-acetyltransferase: MMP1076.

## UDP-GalNAc biosynthesis, Fru-6P => UDP-GalNAc (module M01002, partly present)
(1) D-Fructose 6-phosphate => D-Glucosamine 6-phosphate. Reaction R00768 (glmS), as in step 1 of module M00909.
(2) D-Glucosamine 6-phosphate <=> D-Galactosamine 6-phosphate. Reaction R12220. No gene is listed for this step.
(3) D-Galactosamine 6-phosphate <=> alpha-D-Galactosamine 1-phosphate. Reaction R12221. No gene is listed for this step.
(4) alpha-D-Galactosamine 1-phosphate => N-Acetyl-alpha-D-galactosamine 1-phosphate. Acetyl-CoA + alpha-D-Galactosamine 1-phosphate <=> CoA + N-Acetyl-alpha-D-galactosamine 1-phosphate (R12242, EC 2.3.1.276). Catalysed by UDP-N-acetylglucosamine diphosphorylase / glucose-1-phosphate thymidylyltransferase / UDP-N-acetylgalactosamine diphosphorylase / glucosamine-1-phosphate N-acetyltransferase / galactosamine-1-phosphate N-acetyltransferase: MMP1076.
(5) N-Acetyl-alpha-D-galactosamine 1-phosphate <=> UDP-N-acetyl-D-galactosamine. UTP + N-Acetyl-alpha-D-galactosamine 1-phosphate <=> Diphosphate + UDP-N-acetyl-D-galactosamine (R10183, EC 2.7.7.83). Catalysed by UDP-N-acetylglucosamine diphosphorylase / glucose-1-phosphate thymidylyltransferase / UDP-N-acetylgalactosamine diphosphorylase / glucosamine-1-phosphate N-acetyltransferase / galactosamine-1-phosphate N-acetyltransferase: MMP1076.

## Further reactions
  D-Glucose 1-phosphate <=> UDP-glucose. UTP + D-Glucose 1-phosphate <=> Diphosphate + UDP-glucose (R00289, EC 2.7.7.9). Catalysed by UTP--glucose-1-phosphate uridylyltransferase: MMP1091.
  D-Mannose 6-phosphate <=> D-Mannose 1-phosphate (R01818, EC 5.4.2.8). Catalysed by phosphomannomutase: manB (MMP1372).
  UDP-glucose <=> UDP-alpha-D-galactose (R00291, EC 5.1.3.2). Catalysed by UDP-glucose 4-epimerase: MMP1090.
  UDP-N-acetyl-alpha-D-glucosamine <=> UDP-N-acetyl-D-mannosamine (R00420, EC 5.1.3.14). Catalysed by UDP-N-acetylglucosamine 2-epimerase (non-hydrolysing): MMP0357, wbpI (MMP0705).
  alpha-D-Glucose 6-phosphate <=> beta-D-Fructose 6-phosphate (R02740, EC 5.3.1.9). Catalysed by glucose-6-phosphate isomerase: MMP1295.
  alpha-D-Glucose 6-phosphate <=> D-Fructose 6-phosphate (R13199, EC 5.3.1.9). Catalysed by glucose-6-phosphate isomerase: MMP1295.
  D-Glucose 1-phosphate => dTDP-glucose. dTTP + D-Glucose 1-phosphate <=> Diphosphate + dTDP-glucose (R02328, EC 2.7.7.24). Catalysed by UDP-N-acetylglucosamine diphosphorylase / glucose-1-phosphate thymidylyltransferase / UDP-N-acetylgalactosamine diphosphorylase / glucosamine-1-phosphate N-acetyltransferase / galactosamine-1-phosphate N-acetyltransferase: MMP1076.

## Other genes on the map
  MMP0706: NAD binding site:UDP-glucose/GDP-mannose dehydrogenase [K02472; EC 1.1.1.336]

## Modules complete in this genome
  UDP-GlcNAc biosynthesis, prokaryotes, Fru-6P => UDP-GlcNAc (M00909)
